Carbon fixation pathways in prokaryotes in Campylobacter jejuni subsp. jejuni serotype HS21 (strain M1 / 99/308)
Subsystem of Path2Models BMID000000142198, a genome-scale metabolic model of Campylobacter jejuni subsp. jejuni serotype HS21 (strain M1 / 99/308). It holds 23 reactions and 35 genes.
The model assigns no subsystems; reactions are grouped by the KEGG pathway of their KEGG reaction, so a group may be only a fragment of its pathway. Arrows are two-way because the pipeline did not curate directions.

- ADP + phosphate + succinyl-CoA(5-) <-> CoA + succinate(2-) + ATP in the intracellular. Succinate:CoA ligase (ADP-forming) (EC 6.2.1.4, 6.2.1.5), encoded by CJM1_0508 or CJM1_0509. KEGG R00405.
- H(+) + succinate(2-) + FAD <-> H(+) + FADH2 + fumarate(2-) in the intracellular. Succinate:(acceptor) oxidoreductase (EC 1.3.5.1, 1.3.99.1), encoded by CJM1_0386 or CJM1_0387 or CJM1_0388 or CJM1_0421 or CJM1_0422. KEGG R00408.
- H2O + fumarate(2-) <-> (S)-malate in the intracellular. (S)-malate hydro-lyase (fumarate-forming) (EC 4.2.1.2), encoded by CJM1_1325. KEGG R01082.
- H(+) + NADH(2-) + oxaloacetate <-> NAD(+) + (S)-malate in the intracellular. (S)-malate:NAD+ oxidoreductase (EC 1.1.1.299, 1.1.1.37, 1.1.1.38), encoded by CJM1_0507. KEGG R00342.
- succinyl-CoA(5-) + (S)-malate <-> (S)-malyl-CoA + succinate(2-) in the intracellular. succinyl-CoA:malate CoA-transferase (EC 2.8.3.-), encoded by CJM1_0508 or CJM1_0509. KEGG R00406.
- H(+) + NADH(2-) + (6R)-5,10-methylenetetrahydrofolate <-> 5-methyltetrahydrofolate(2-) + NAD(+) in the intracellular. 5-methyltetrahydrofolate:NAD+ oxidoreductase (EC 1.5.1.20), encoded by CJM1_1184. KEGG R07168.
- H2O + cis-aconitate(3-) <-> isocitrate(3-) in the intracellular. isocitrate hydro-lyase (cis-aconitate-forming) (EC 4.2.1.3), encoded by CJM1_0807. KEGG R01900.
- CO(2) + 2-oxoglutarate + NADPH <-> NADP(+) + isocitrate(3-) in the intracellular. Isocitrate:NADP+ oxidoreductase (decarboxylating) (EC 1.1.1.42), encoded by CJM1_0506. KEGG R00267.
- (6R)-5,10-methylenetetrahydrofolate + NADP(+) <-> (6R)-5,10-methenyltetrahydrofolate + NADPH in the intracellular. 5,10-methylenetetrahydrofolate:NADP+ oxidoreductase (EC 1.5.1.5), encoded by CJM1_0827. KEGG R01220.
- H2O + (6R)-5,10-methenyltetrahydrofolate <-> H(+) + 10-formyltetrahydrofolate(2-) in the intracellular. 5,10-Methenyltetrahydrofolate 5-hydrolase (decyclizing) (EC 3.5.4.9, 6.3.4.3), encoded by CJM1_0827. KEGG R01655.
- ATP + formate + (6S)-5,6,7,8-tetrahydrofolate <-> 10-formyltetrahydrofolate(2-) + ADP + phosphate in the intracellular. Formate:tetrahydrofolate ligase (ADP-forming) (EC 3.5.4.9, 6.3.4.3), encoded by CJM1_0181 or CJM1_0931. KEGG R00943.
- formate + NADP(+) <-> CO(2) + NADPH in the intracellular. formate:NADP+ oxidoreductase (EC 1.2.1.2, 1.2.1.43), encoded by CJM1_1453 or CJM1_1454 or CJM1_1455 or CJM1_1456. KEGG R00134.
- 2 H(+) + CO(2) + 2 reduced ferredoxin + succinyl-CoA(5-) <-> CoA + 2 oxidized ferredoxin + 2-oxoglutarate in the intracellular. 2-oxoglutarate:ferredoxin oxidoreductase (decarboxylating) (EC 1.2.7.3), encoded by CJM1_0510 or CJM1_0511 or CJM1_0512 or CJM1_0513. KEGG R01197.
- H(+) + CO(2) + reduced ferredoxin + acetyl-CoA(4-) <-> CoA + oxidized ferredoxin + pyruvate in the intracellular. pyruvate:ferredoxin 2-oxidoreductase (CoA-acetylating) (EC 1.2.7.-, 1.2.7.1), encoded by CJM1_1421. KEGG R01196.
- pyruvate + ATP + bicarbonate <-> H(+) + oxaloacetate + ADP + phosphate in the intracellular. Pyruvate:carbon-dioxide ligase (ADP-forming) (EC 6.4.1.1), encoded by CJM1_0897. KEGG R00344.
- CoA + citrate + ATP <-> acetyl-CoA(4-) + oxaloacetate + ADP + phosphate in the intracellular. acetyl-CoA:oxaloacetate C-acetyltransferase [(pro-S)-carboxymethyl-forming, ADP-phosphorylating] (EC 2.3.3.8, 4.1.3.6), encoded by CJM1_1625. KEGG R00352.
- diphosphate(3-) + AMP + acetyl-CoA(4-) <-> CoA + acetate + ATP in the intracellular. Acetate:CoA ligase (AMP-forming) (EC 6.2.1.1), encoded by CJM1_1478. KEGG R00235.
- acetyl phosphate(2-) + ADP <-> acetate + ATP in the intracellular. ATP:acetate phosphotransferase (EC 2.7.2.1, 2.7.2.15), encoded by CJM1_0672. KEGG R00315.
- CoA + acetyl phosphate(2-) <-> acetyl-CoA(4-) + phosphate in the intracellular. acetyl-CoA:phosphate acetyltransferase (EC 2.3.1.8), encoded by CJM1_0671. KEGG R00230.
- H(+) + malonyl-CoA(5-) + ADP + phosphate <-> acetyl-CoA(4-) + ATP + bicarbonate in the intracellular. Acetyl-CoA:carbon-dioxide ligase (ADP-forming) (EC 6.4.1.2), encoded by CJM1_0126 or CJM1_0427 or CJM1_1272 or CJM1_1273. KEGG R00742.
- H(+) + oxaloacetate + phosphate <-> CO(2) + H2O + phosphoenolpyruvate in the intracellular. phosphate:oxaloacetate carboxy-lyase (adding phosphate;phosphoenolpyruvate-forming) (EC 4.1.1.31), encoded by CJM1_0896. KEGG R00345.
- H2O + pyruvate + ATP <-> 2 H(+) + AMP + phosphoenolpyruvate + phosphate in the intracellular. ATP:pyruvate,water phosphotransferase (EC 2.7.9.2), encoded by CJM1_0370. KEGG R00199.
- H2O + cis-aconitate(3-) <-> citrate in the intracellular. citrate hydro-lyase (cis-aconitate-forming) (EC 4.2.1.3, 4.2.1.4), encoded by CJM1_0807. KEGG R01325.